Inositol phosphate metabolism - Campylobacter coli RM5611
KEGG pathway ccoi00562
Organism: Campylobacter coli RM5611 (Prokaryotes > Bacteria > Campylobacterota > Campylobacter)
Projected from a reference pathway through KEGG orthologs, so not all of it need apply to this organism.
Class: Metabolism > Carbohydrate metabolism

Reactions:
* 1D-myo-Inositol 3-phosphate => myo-Inositol. 1D-myo-Inositol 3-phosphate + H2O <=> myo-Inositol + Orthophosphate (R01187, EC 3.1.3.25). Catalysed by myo-inositol-1(or 4)-monophosphatase: YSU_08255.
* Inositol 1-phosphate => myo-Inositol. Inositol 1-phosphate + H2O <=> myo-Inositol + Orthophosphate (R01185, EC 3.1.3.25). Catalysed by myo-inositol-1(or 4)-monophosphatase: YSU_08255.
* Glycerone phosphate => D-Glyceraldehyde 3-phosphate. D-Glyceraldehyde 3-phosphate <=> Glycerone phosphate (R01015, EC 5.3.1.1). Catalysed by triosephosphate isomerase (TIM): YSU_01900.
* myo-Inositol 4-phosphate => myo-Inositol. myo-Inositol 4-phosphate + H2O <=> myo-Inositol + Orthophosphate (R01186, EC 3.1.3.25). Catalysed by myo-inositol-1(or 4)-monophosphatase: YSU_08255.
